Metabolic pathways - Leptopilina heterotoma (part 7 of 8)
KEGG pathway lht01100
Organism: Leptopilina heterotoma (Eukaryotes > Animals > Insects > Hymenoptera)
The steps and any description are KEGG's general ones. This genome's genes are matched to them by orthology.
Only part of this genome's gene assignments is listed here.

[Further reactions]
  Very-long-chain acyl-CoA <=> Very-long-chain trans-2,3-dehydroacyl-CoA. Very-long-chain acyl-CoA + NADP+ <=> Very-long-chain trans-2,3-dehydroacyl-CoA + NADPH + H+ (R10828, EC 1.3.1.93). Catalysed by very-long-chain enoyl-CoA reductase: Sc2 (122509824).
  Sphinganine <=> Sphinganine 1-phosphate. ATP + Sphinganine <=> ADP + Sphinganine 1-phosphate (R02976, EC 2.7.1.91). Catalysed by sphingosine kinase: Sk2.
  Sphinganine 1-phosphate <=> Ethanolamine phosphate. Sphinganine 1-phosphate <=> Ethanolamine phosphate + Hexadecanal (R02464, EC 4.1.2.27). Catalysed by sphinganine-1-phosphate aldolase: Sply.
  Ethanolamine phosphate <=> Acetaldehyde. Ethanolamine phosphate + H2O <=> Acetaldehyde + Ammonia + Orthophosphate (R00748, EC 4.2.3.2). Catalysed by ethanolamine-phosphate phospho-lyase: 122498062.
  Sphinganine <=> Dihydroceramide. Dihydroceramide + H2O <=> Fatty acid + Sphinganine (R06518, EC 3.5.1.23). Catalysed by neutral ceramidase: CDase.
  Sphinganine <=> Sphinganine 1-phosphate. Sphinganine 1-phosphate + H2O <=> Sphinganine + Orthophosphate (R06520, EC 3.1.3.4). Catalysed by phospholipid phosphatase: wun.
  Phytosphingosine <=> Phytoceramide. Phytoceramide + H2O <=> Fatty acid + Phytosphingosine (R06528, EC 3.5.1.23). Catalysed by neutral ceramidase: CDase.
  N-Acylsphingosine <=> Ceramide 1-phosphate. ATP + N-Acylsphingosine <=> ADP + Ceramide 1-phosphate (R01495, EC 2.7.1.138). Catalysed by ceramide kinase: Cerk (122506031).
  N-Acylsphingosine <=> Sphingosine. Acyl-CoA + Sphingosine <=> CoA + N-Acylsphingosine (R01496, EC 2.3.1.291). Catalysed by sphingoid base N-palmitoyltransferase: schlank.
  Sphingosine <=> Sphingosine 1-phosphate. Sphingosine 1-phosphate + H2O <=> Sphingosine + Orthophosphate (R06521, EC 3.1.3.4). Catalysed by phospholipid phosphatase: wun.
  N-Acylsphingosine <=> Glucosylceramide. Glucosylceramide + H2O <=> D-Glucose + N-Acylsphingosine (R01498, EC 3.2.1.45). Catalysed by glucosylceramidase: 122500100, 122503696; non-lysosomal glucosylceramidase: 122512896.
  N-Acylsphingosine <=> Sphingomyelin. Sphingomyelin + H2O <=> N-Acylsphingosine + Choline phosphate (R02541, EC 3.1.4.12). Catalysed by sphingomyelin phosphodiesterase: 122501919; sphingomyelin phosphodiesterase 2: nSMase (122508210); sphingomyelin phosphodiesterase 4: 122498462.
  N-Acylsphingosine <=> Ceramide 1-phosphate. Ceramide 1-phosphate + H2O <=> N-Acylsphingosine + Orthophosphate (R06522, EC 3.1.3.4). Catalysed by phospholipid phosphatase: wun.
  N-Acylsphingosine <=> Sphingomyelin. N-Acylsphingosine + Phosphatidylcholine <=> Sphingomyelin + 1,2-Diacyl-sn-glycerol (R08969, EC 2.7.8.27). Catalysed by sphingomyelin synthase / ceramide phosphoethanolamine synthase / phosphatidylethanolamine phospholipase C: 122511983.
  S-(Hydroxymethyl)glutathione <=> S-Formylglutathione. S-(Hydroxymethyl)glutathione + NAD+ <=> S-Formylglutathione + NADH + H+ (R06983, EC 1.1.1.284). Catalysed by S-(hydroxymethyl)glutathione dehydrogenase / alcohol dehydrogenase: 122499286, 122502290, 122502352, 122511198.
  S-Formylglutathione <=> Formate. S-Formylglutathione + H2O <=> Formate + Glutathione (R00527, EC 3.1.2.12). Catalysed by S-formylglutathione hydrolase: 122507986.
  (GlcNAc)2 (Man)5 (Asn)1 <=> (GlcNAc)3 (Man)5 (Asn)1. UDP-N-acetyl-D-glucosamine + G00012 <=> UDP + G00013 (R05983, EC 2.4.1.101). Catalysed by alpha-1,3-mannosyl-glycoprotein beta-1,2-N-acetylglucosaminyltransferase: Mgat1 (122506739).
  Molybdoenzyme molybdenum cofactor <=> Thio-molybdenum cofactor. Molybdoenzyme molybdenum cofactor + L-Cysteine + Reduced acceptor + H+ <=> Thio-molybdenum cofactor + L-Alanine + H2O + Acceptor (R11583, EC 2.8.1.9). Catalysed by molybdenum cofactor sulfurtransferase: mal (122510372).
  3-Methoxy-4-hydroxyphenylacetaldehyde <=> Homovanillate. 3-Methoxy-4-hydroxyphenylacetaldehyde + NAD+ + H2O <=> Homovanillate + NADH + H+ (R04888, EC 1.2.1.5). Catalysed by aldehyde dehydrogenase (NAD(P)+): Aldh-III.
  3-Methoxy-4-hydroxyphenylacetaldehyde <=> Homovanillate. 3-Methoxy-4-hydroxyphenylacetaldehyde + NADP+ + H2O <=> Homovanillate + NADPH + H+ (R04889, EC 1.2.1.5). Catalysed by aldehyde dehydrogenase (NAD(P)+): Aldh-III.
  5-Oxoproline <=> L-Glutamate. ATP + 5-Oxoproline + 2 H2O <=> ADP + Orthophosphate + L-Glutamate (R00251, EC 3.5.2.9). Catalysed by 5-oxoprolinase (ATP-hydrolysing): 122506562.
  Propanoate <=> Propanoyl-CoA. ATP + Propanoate + CoA <=> AMP + Diphosphate + Propanoyl-CoA (R00925, EC 6.2.1.1, 6.2.1.17). Catalysed by acetyl-CoA synthetase: AcCoAS; propionyl-CoA synthetase: 122511560.
  D-Tagatose 6-phosphate <=> D-Tagatose 1,6-bisphosphate. D-Tagatose 6-phosphate + ATP <=> D-Tagatose 1,6-bisphosphate + ADP (R03236, EC 2.7.1.11). Catalysed by 6-phosphofructokinase 1: Pfk.
  D-Tagatose 6-phosphate <=> D-Tagatose 1,6-bisphosphate. CTP + D-Tagatose 6-phosphate <=> CDP + D-Tagatose 1,6-bisphosphate (R03237, EC 2.7.1.11). Catalysed by 6-phosphofructokinase 1: Pfk.
  D-Tagatose 6-phosphate <=> D-Tagatose 1,6-bisphosphate. UTP + D-Tagatose 6-phosphate <=> UDP + D-Tagatose 1,6-bisphosphate (R03238, EC 2.7.1.11). Catalysed by 6-phosphofructokinase 1: Pfk.
  D-Tagatose 6-phosphate <=> D-Tagatose 1,6-bisphosphate. ITP + D-Tagatose 6-phosphate <=> IDP + D-Tagatose 1,6-bisphosphate (R03239, EC 2.7.1.11). Catalysed by 6-phosphofructokinase 1: Pfk.
  D-myo-Inositol 1,4,5-trisphosphate <=> 1D-myo-Inositol 1,4-bisphosphate. D-myo-Inositol 1,4,5-trisphosphate + H2O <=> 1D-myo-Inositol 1,4-bisphosphate + Orthophosphate (R03394, EC 3.1.3.56). Catalysed by inositol polyphosphate 5-phosphatase INPP5A: 5PtaseI; inositol polyphosphate 5-phosphatase INPP5J/K: 122506634.
  1D-myo-Inositol 1,4-bisphosphate <=> myo-Inositol 4-phosphate. 1D-myo-Inositol 1,4-bisphosphate + H2O <=> myo-Inositol 4-phosphate + Orthophosphate (R03393, EC 3.1.3.57). Catalysed by inositol polyphosphate 1-phosphatase: Ipp.
  myo-Inositol 4-phosphate <=> myo-Inositol. myo-Inositol 4-phosphate + H2O <=> myo-Inositol + Orthophosphate (R01186, EC 3.1.3.25). Catalysed by myo-inositol-1(or 4)-monophosphatase: 122499120, 122506991, 122506992, 122506993, 122506994.
  D-myo-Inositol 1,4,5-trisphosphate <=> 1D-myo-Inositol 1,3,4,5-tetrakisphosphate. 1D-myo-Inositol 1,3,4,5-tetrakisphosphate + H2O <=> D-myo-Inositol 1,4,5-trisphosphate + Orthophosphate (R03434, EC 3.1.3.62). Catalysed by multiple inositol-polyphosphate phosphatase / 2,3-bisphosphoglycerate 3-phosphatase: 122509284.
  1D-myo-Inositol 1,3,4,5-tetrakisphosphate <=> 1D-myo-Inositol 1,3,4-trisphosphate. ATP + 1D-myo-Inositol 1,3,4-trisphosphate <=> ADP + 1D-myo-Inositol 1,3,4,5-tetrakisphosphate (R03428, EC 2.7.1.159). Catalysed by inositol-1,3,4-trisphosphate 5/6-kinase / inositol-tetrakisphosphate 1-kinase: 122505432.
  D-myo-Inositol 1,4,5-trisphosphate <=> 1D-myo-Inositol 1,4,5,6-tetrakisphosphate. ATP + D-myo-Inositol 1,4,5-trisphosphate <=> ADP + 1D-myo-Inositol 1,4,5,6-tetrakisphosphate (R05800, EC 2.7.1.151). Catalysed by inositol-polyphosphate multikinase: Ipk2.
  1D-myo-Inositol 1,4,5,6-tetrakisphosphate <=> 1D-myo-Inositol 1,3,4,5,6-pentakisphosphate. ATP + 1D-myo-Inositol 1,4,5,6-tetrakisphosphate <=> ADP + 1D-myo-Inositol 1,3,4,5,6-pentakisphosphate (R05801, EC 2.7.1.151). Catalysed by inositol-polyphosphate multikinase: Ipk2.
  4-Aminobutyraldehyde <=> 4-Aminobutanoate. 4-Aminobutyraldehyde + NADP+ + H2O <=> 4-Aminobutanoate + NADPH + H+ (R01986, EC 1.2.1.3). Catalysed by aldehyde dehydrogenase (NAD+): 122498064, 122498066, Aldh; aldehyde dehydrogenase family 7 member A1: Aldh7A1.
  4-Aminobutyraldehyde <=> 4-Aminobutanoate. 4-Aminobutyraldehyde + NAD+ + H2O <=> 4-Aminobutanoate + NADH + H+ (R02549, EC 1.2.1.3). Catalysed by aldehyde dehydrogenase (NAD+): 122498064, 122498066, Aldh; aldehyde dehydrogenase family 7 member A1: Aldh7A1.
  Spermidine <=> Spermine. S-Adenosylmethioninamine + Spermidine <=> 5'-Methylthioadenosine + Spermine (R02869, EC 2.5.1.22). Catalysed by spermine synthase: Sms (122502223).
  5-Hydroxy-N-formylkynurenine <=> 5-Hydroxykynurenine. 5-Hydroxy-N-formylkynurenine + H2O <=> 5-Hydroxykynurenine + Formate (R04911, EC 3.5.1.9). Catalysed by arylformamidase: KFase.
  3-Methoxy-4-hydroxyphenylglycolaldehyde <=> 3-Methoxy-4-hydroxymandelate. 3-Methoxy-4-hydroxyphenylglycolaldehyde + NAD+ + H2O <=> 3-Methoxy-4-hydroxymandelate + NADH + H+ (R04891, EC 1.2.1.5). Catalysed by aldehyde dehydrogenase (NAD(P)+): Aldh-III.
  3-Methoxy-4-hydroxyphenylglycolaldehyde <=> 3-Methoxy-4-hydroxymandelate. 3-Methoxy-4-hydroxyphenylglycolaldehyde + NADP+ + H2O <=> 3-Methoxy-4-hydroxymandelate + NADPH + H+ (R04892, EC 1.2.1.5). Catalysed by aldehyde dehydrogenase (NAD(P)+): Aldh-III.
  3,4-Dihydroxymandelaldehyde <=> 3,4-Dihydroxyphenylethyleneglycol. 3,4-Dihydroxyphenylethyleneglycol + NAD+ <=> 3,4-Dihydroxymandelaldehyde + NADH + H+ (R04880, EC 1.1.1.1). Catalysed by S-(hydroxymethyl)glutathione dehydrogenase / alcohol dehydrogenase: 122499286, 122502290, 122502352, 122511198.
  3,4-Dihydroxymandelaldehyde <=> 3,4-Dihydroxymandelate. 3,4-Dihydroxymandelaldehyde + NAD+ + H2O <=> 3,4-Dihydroxymandelate + NADH + H+ (R04882, EC 1.2.1.5). Catalysed by aldehyde dehydrogenase (NAD(P)+): Aldh-III.
  3,4-Dihydroxymandelaldehyde <=> 3,4-Dihydroxymandelate. 3,4-Dihydroxymandelaldehyde + NADP+ + H2O <=> 3,4-Dihydroxymandelate + NADPH + H+ (R04883, EC 1.2.1.5). Catalysed by aldehyde dehydrogenase (NAD(P)+): Aldh-III.
  L-Glutamate 5-semialdehyde <=> L-Glutamate. L-Glutamate 5-semialdehyde + NAD+ + H2O <=> L-Glutamate + NADH + H+ (R00245, EC 1.2.1.88). Catalysed by 1-pyrroline-5-carboxylate dehydrogenase: P5CDh1.
  3'-Phosphoadenylyl sulfate <=> Adenylyl sulfate. 3'-Phosphoadenylyl sulfate + H2O <=> Adenylyl sulfate + Orthophosphate (R00508, EC 3.1.3.7). Catalysed by 3'(2'), 5'-bisphosphate nucleotidase: 122510049; Golgi-resident PAP phosphatase: 122508457.
  D-Galactose <=> Galactitol. D-Galactose + NADH + H+ <=> Galactitol + NAD+ (R01093, EC 1.1.1.21). Catalysed by aldehyde reductase: 122497798, 122497799, 122497963, 122497964, 122512514.
  D-Galactose <=> Galactitol. D-Galactose + NADPH + H+ <=> Galactitol + NADP+ (R01095, EC 1.1.1.21). Catalysed by aldehyde reductase: 122497798, 122497799, 122497963, 122497964, 122512514.
  Lactose <=> alpha-D-Glucose + D-Galactose. Lactose + H2O <=> alpha-D-Glucose + D-Galactose (R01678, EC 3.2.1.23). Catalysed by beta-galactosidase: 122504195, 122509563.
  1-Alkyl-2-acylglycerol <=> 1-Alkyl-2-acylglycerophosphoethanolamine. CDP-ethanolamine + 1-Alkyl-2-acylglycerol <=> CMP + 1-Alkyl-2-acylglycerophosphoethanolamine (R06364, EC 2.7.8.1). Catalysed by ethanolaminephosphotransferase: 122507546, bbc.
  sn-Glycerol 3-phosphate <=> Glycerone phosphate. sn-Glycerol 3-phosphate + NAD+ <=> Glycerone phosphate + NADH + H+ (R00842, EC 1.1.1.8). Catalysed by glycerol-3-phosphate dehydrogenase (NAD+): Gpdh1 (122509033), 122509034.
  sn-Glycerol 3-phosphate <=> Glycerol. ATP + Glycerol <=> ADP + sn-Glycerol 3-phosphate (R00847, EC 2.7.1.30). Catalysed by glycerol kinase: 122499184, Gk1 (122506735), 122512277, 122512354.
  sn-Glycerol 3-phosphate <=> Glycerone phosphate. sn-Glycerol 3-phosphate + FAD <=> Glycerone phosphate + FADH2 (R00848, EC 1.1.5.3). Catalysed by glycerol-3-phosphate dehydrogenase: Gpo1 (122501669).
  Acylglycerone phosphate <=> O-Alkylglycerone phosphate. Acylglycerone phosphate + Long-chain alcohol <=> O-Alkylglycerone phosphate + Long-chain acid anion (R04311, EC 2.5.1.26). Catalysed by alkyldihydroxyacetonephosphate synthase: Agps (122499553).
  2-Acetyl-1-alkyl-sn-glycero-3-phosphocholine <=> 1-Organyl-2-lyso-sn-glycero-3-phosphocholine. Acetyl-CoA + 1-Organyl-2-lyso-sn-glycero-3-phosphocholine <=> CoA + 2-Acetyl-1-alkyl-sn-glycero-3-phosphocholine (R03437, EC 2.3.1.67). Catalysed by lysophosphatidylcholine acyltransferase / lyso-PAF acetyltransferase: LPCAT (122497979).
  1-Organyl-2-lyso-sn-glycero-3-phosphocholine <=> 1-Radyl-2-acyl-sn-glycero-3-phosphocholine. Acyl-CoA + 1-Organyl-2-lyso-sn-glycero-3-phosphocholine <=> CoA + 1-Radyl-2-acyl-sn-glycero-3-phosphocholine (R03438, EC 2.3.1.23). Catalysed by lysophosphatidylcholine acyltransferase / lyso-PAF acetyltransferase: LPCAT.
  1-Organyl-2-lyso-sn-glycero-3-phosphocholine <=> 1-Radyl-2-acyl-sn-glycero-3-phosphocholine. 1-Radyl-2-acyl-sn-glycero-3-phosphocholine + H2O <=> 1-Organyl-2-lyso-sn-glycero-3-phosphocholine + Carboxylate (R07387, EC 3.1.1.4). Catalysed by secretory phospholipase A2: 122499733, 122511180, GXIVsPLA2; calcium-independent phospholipase A2: iPLA2-VIA.
  2-Acetyl-1-alkyl-sn-glycero-3-phosphocholine <=> 1-Organyl-2-lyso-sn-glycero-3-phosphocholine. 2-Acetyl-1-alkyl-sn-glycero-3-phosphocholine + H2O <=> 1-Organyl-2-lyso-sn-glycero-3-phosphocholine + Acetate (R04452, EC 3.1.1.47). Catalysed by platelet-activating factor acetylhydrolase IB subunit alpha: Lis-1 (122503937).
  1,2-Diacyl-sn-glycerol <=> Phosphatidate. ATP + 1,2-Diacyl-sn-glycerol <=> ADP + Phosphatidate (R02240, EC 2.7.1.107). Catalysed by diacylglycerol kinase (ATP): 122498555, rdgA (122499761), Dgkepsilon (122500171), Dgk (122502757).
  N-Acetyl-D-glucosamine 6-phosphate <=> D-Glucosamine 6-phosphate. N-Acetyl-D-glucosamine 6-phosphate + H2O <=> D-Glucosamine 6-phosphate + Acetate (R02059, EC 3.5.1.25). Catalysed by N-acetylglucosamine-6-phosphate deacetylase: 122502709.
  cis-4-Hydroxy-D-proline <=> 1-Pyrroline-4-hydroxy-2-carboxylate. cis-4-Hydroxy-D-proline + Oxygen <=> 1-Pyrroline-4-hydroxy-2-carboxylate + Hydrogen peroxide (R04221, EC 1.4.3.3). Catalysed by D-amino-acid oxidase: Daao2.
  3-(Methylthio)propanoate <=> 1,2-Dihydroxy-5-(methylthio)pent-1-en-3-one. 1,2-Dihydroxy-5-(methylthio)pent-1-en-3-one + Oxygen <=> 3-(Methylthio)propanoate + Formate + CO (R07363, EC 1.13.11.53). Catalysed by 1,2-dihydroxy-3-keto-5-methylthiopentene dioxygenase: Adi1.
  Phytic acid <=> 1-Diphosinositol pentakisphosphate. ATP + Phytic acid <=> ADP + 1-Diphosinositol pentakisphosphate (R05799, EC 2.7.4.24). Catalysed by inositol-hexakisphosphate/diphosphoinositol-pentakisphosphate 1-kinase: l(1)G0196 (122499950).
  1-Diphosinositol pentakisphosphate <=> 1D-myo-Inositol 1,5-bis(diphosphate) 2,3,4,6-tetrakisphosphate. ATP + 1-Diphosinositol pentakisphosphate <=> ADP + 1D-myo-Inositol 1,5-bis(diphosphate) 2,3,4,6-tetrakisphosphate (R10548, EC 2.7.4.21). Catalysed by inositol-hexakisphosphate 5-kinase: Ip6k (122511192).
  Phytic acid <=> 5-PP-InsP5. ATP + Phytic acid <=> ADP + 5-PP-InsP5 (R09087, EC 2.7.4.21). Catalysed by inositol-hexakisphosphate 5-kinase: Ip6k.
  5-PP-InsP5 <=> 1D-myo-Inositol 1,5-bis(diphosphate) 2,3,4,6-tetrakisphosphate. ATP + 5-PP-InsP5 <=> ADP + 1D-myo-Inositol 1,5-bis(diphosphate) 2,3,4,6-tetrakisphosphate (R08964, EC 2.7.4.24). Catalysed by inositol-hexakisphosphate/diphosphoinositol-pentakisphosphate 1-kinase: l(1)G0196.
  1-Acylglycerol <=> 1-Acyl-sn-glycerol 3-phosphate. ATP + 1-Acylglycerol <=> ADP + 1-Acyl-sn-glycerol 3-phosphate (R02757, EC 2.7.1.94). Catalysed by acylglycerol kinase: Mulk (122506477).
  1-Acylglycerol <=> 1,2-Diacyl-sn-glycerol. Acyl-CoA + 1-Acylglycerol <=> CoA + 1,2-Diacyl-sn-glycerol (R03755, EC 2.3.1.22). Catalysed by 2-acylglycerol O-acyltransferase 2: 122510119.
  1-Acylglycerol <=> 1,2-Diacyl-sn-glycerol. 2,3-Dehydroacyl-CoA + 1-Acylglycerol <=> CoA + 1,2-Diacyl-sn-glycerol (R03756, EC 2.3.1.22). Catalysed by 2-acylglycerol O-acyltransferase 2: 122510119.
  Globotriaosylceramide <=> Globoside. H2O + Globoside <=> N-Acetyl-D-galactosamine + Globotriaosylceramide (R05963, EC 3.2.1.52). Catalysed by hexosaminidase: Hexo1, 122504357, 122512762.
  Globoside <=> IV4-alpha-Gal-Gb4Cer. UDP-D-galactose + Globoside <=> UDP + IV4-alpha-Gal-Gb4Cer (R11376, EC 2.4.1.228). Catalysed by lactosylceramide 4-alpha-galactosyltransferase: 122507282.
  NORint <=> NOR2 antigen. UDP-D-galactose + NORint <=> UDP + NOR2 antigen (R11377, EC 2.4.1.228). Catalysed by lactosylceramide 4-alpha-galactosyltransferase: 122507282.
  GM2 <=> GM1. GM1 + H2O <=> GM2 + D-Galactose (R06010, EC 3.2.1.23). Catalysed by beta-galactosidase: 122504195, 122509563.
  GM3 <=> GM2. GM2 + H2O <=> GM3 + N-Acetyl-D-galactosamine (R06004, EC 3.2.1.52). Catalysed by hexosaminidase: Hexo1, 122504357, 122512762.
  Phosphatidylethanolamine <=> Phosphatidate. Phosphatidylethanolamine + H2O <=> Ethanolamine + Phosphatidate (R02051, EC 3.1.4.4). Catalysed by phospholipase D1/2: Pld; phospholipase D3/4: 122508536.
  CDP-diacylglycerol <=> Phosphatidylglycerophosphate. CDP-diacylglycerol + sn-Glycerol 3-phosphate <=> CMP + Phosphatidylglycerophosphate (R01801, EC 2.7.8.5). Catalysed by CDP-diacylglycerol---glycerol-3-phosphate 3-phosphatidyltransferase: PGS1 (122509341).
  CDP-diacylglycerol + Phosphatidylglycerol <=> Cardiolipin. Phosphatidylglycerol + CDP-diacylglycerol <=> Cardiolipin + CMP (R02030, EC 2.7.8.41). Catalysed by cardiolipin synthase (CMP-forming): CLS (122502562).
  D-Glucose 6-phosphate <=> D-Glucose. ATP + D-Glucose <=> ADP + D-Glucose 6-phosphate (R00299, EC 2.7.1.1). Catalysed by hexokinase: 122506537, Hex-A.
  D-Glucose 6-phosphate <=> D-Fructose 6-phosphate (R00771, EC 5.3.1.9). Catalysed by glucose-6-phosphate isomerase: Pgi.
  D-Glucose 6-phosphate <=> 1D-myo-Inositol 3-phosphate (R07324, EC 5.5.1.4). Catalysed by myo-inositol-1-phosphate synthase: Inos (122512062).
  D-Ornithine <=> 5-Amino-2-oxopentanoic acid. D-Ornithine + H2O + Oxygen <=> 5-Amino-2-oxopentanoic acid + Ammonia + Hydrogen peroxide (R02457, EC 1.4.3.3). Catalysed by D-amino-acid oxidase: Daao2.
  Lactosylceramide <=> Glucosylceramide. Lactosylceramide + H2O <=> Glucosylceramide + D-Galactose (R03355, EC 3.2.1.23). Catalysed by beta-galactosidase: 122504195, 122509563.
  Lactosylceramide sulfate <=> Gangliotriaosylceramide-II3 sulfate. Gangliotriaosylceramide-II3 sulfate + H2O <=> Lactosylceramide sulfate + N-Acetyl-D-galactosamine (R12963, EC 3.2.1.52). Catalysed by hexosaminidase: Hexo1, 122504357, 122512762.
  Glutathione <=> Cys-Gly. Glutathione + H2O <=> Cys-Gly + L-Glutamate (R00494, EC 3.4.19.13). Catalysed by gamma-glutamyltranspeptidase / glutathione hydrolase / leukotriene-C4 hydrolase: 122499794, 122511508, 122512692.
  Cys-Gly <=> Glycine + L-Cysteine. Cys-Gly + H2O <=> L-Cysteine + Glycine (R00899, EC 3.4.11.1, 3.4.11.2). Catalysed by leucyl aminopeptidase: Dip-B (122498899); aminopeptidase N: superdeath (122503213); cytosol aminopeptidase: 122507478.
  Glutathione <=> (5-L-Glutamyl)-L-amino acid. Glutathione + L-Amino acid <=> Cys-Gly + (5-L-Glutamyl)-L-amino acid (R01262, EC 2.3.2.2). Catalysed by gamma-glutamyltranspeptidase / glutathione hydrolase / leukotriene-C4 hydrolase: 122499794, 122511508, 122512692.
  Glutathione <=> R-S-Glutathione. RX + Glutathione <=> Halide + R-S-Glutathione (R03522, EC 2.5.1.18). Catalysed by glutathione S-transferase: 122499060, 122500487, 122504578, 122509000, 122510877, Mgstl (122511541); prostaglandin-H2 D-isomerase / glutathione transferase: 122505623, 122506126, GstS1 (122509115).
  R-S-Glutathione <=> R-S-Cysteinylglycine. R-S-Glutathione + H2O <=> R-S-Cysteinylglycine + L-Glutamate (R03916, EC 2.3.2.2). Catalysed by gamma-glutamyltranspeptidase / glutathione hydrolase / leukotriene-C4 hydrolase: 122499794, 122511508, 122512692.
  R-S-Cysteinylglycine <=> S-Substituted L-cysteine. R-S-Cysteinylglycine + H2O <=> S-Substituted L-cysteine + Glycine (R04951, EC 3.4.11.1, 3.4.11.2). Catalysed by leucyl aminopeptidase: Dip-B; aminopeptidase N: superdeath; cytosol aminopeptidase: 122507478.
  Glutathione <=> 5-Oxoproline + Cys-Gly. Glutathione <=> Cys-Gly + 5-Oxoproline (R11861, EC 4.3.2.7). Catalysed by glutathione-specific gamma-glutamylcyclotransferase: 122508272.
  Glutathione disulfide <=> Glutathione. Lipid hydroperoxide + 2 Glutathione <=> Lipid + Glutathione disulfide + 2 H2O (R03167, EC 1.11.1.12). Catalysed by phospholipid-hydroperoxide glutathione peroxidase: 122504735.
  Glutathione disulfide <=> Glutathione. 2 Glutathione + ROOH <=> Glutathione disulfide + H2O + ROH (R12578, EC 1.11.1.27). Catalysed by peroxiredoxin 6: Prx6a.
  Lc4Cer <=> IV2Fuc-Lc4Cer. GDP-L-fucose + Lc4Cer <=> GDP + IV2Fuc-Lc4Cer (R06156, EC 2.4.1.69). Catalysed by galactoside 2-L-fucosyltransferase 1/2: 122511689.
  (Gal)3 (Glc)1 (GlcNAc)1 (Cer)1 <=> Type IB glycolipid. GDP-L-fucose + G00038 <=> GDP + Type IB glycolipid (R06170, EC 2.4.1.69). Catalysed by galactoside 2-L-fucosyltransferase 1/2: 122511689.
  IV3Gala-nLc4-Cer <=> Type II B antigen. GDP-L-fucose + IV3Gala-nLc4-Cer <=> GDP + Type II B antigen (R06027, EC 2.4.1.-). Catalysed by galactoside 2-L-fucosyltransferase 1/2: 122511689.
  Paragloboside <=> IV2Fuc-nLc4Cer. GDP-L-fucose + Paragloboside <=> GDP + IV2Fuc-nLc4Cer (R06024, EC 2.4.1.69). Catalysed by galactoside 2-L-fucosyltransferase 1/2: 122511689.
  Paragloboside <=> IV4Gala-nLc4-Cer. UDP-D-galactose + Paragloboside <=> UDP + IV4Gala-nLc4-Cer (R11375, EC 2.4.1.228). Catalysed by lactosylceramide 4-alpha-galactosyltransferase: 122507282.
  Dolichyl diphosphate <=> Dolichyl phosphate. Dolichyl diphosphate + H2O <=> Dolichyl phosphate + Orthophosphate (R01004, EC 3.6.1.43). Catalysed by dolichyldiphosphatase: 122502969.
  Peptide <=> L-Proline. Peptide + H2O <=> L-Proline + Peptide (R00135, EC 3.4.11.5). Catalysed by cytosol aminopeptidase: 122507478.
  Pyridoxal <=> Pyridoxal phosphate. Pyridoxal phosphate + H2O <=> Pyridoxal + Orthophosphate (R00173, EC 3.1.3.74). Catalysed by pyridoxal phosphate phosphatase PHOSPHO2: 122511103.
  L-Asparagine <=> L-Aspartate. ATP + L-Aspartate + L-Glutamine + H2O <=> AMP + Diphosphate + L-Asparagine + L-Glutamate (R00578, EC 6.3.5.4). Catalysed by asparagine synthase (glutamine-hydrolysing): 122503448, 122503449.
  IDP <=> IMP. IDP + H2O <=> IMP + Orthophosphate (R00961, EC 3.6.1.6). Catalysed by ectonucleoside triphosphate diphosphohydrolase 5/6: 122501023, 122501040, 122501042; soluble calcium-activated nucleotidase 1: 122500210.
  ITP <=> IMP. ITP + H2O <=> IMP + Diphosphate (R00720, EC 3.6.1.66). Catalysed by XTP/dITP diphosphohydrolase: 122498199.
  ITP <=> IDP. ATP + IDP <=> ADP + ITP (R00722, EC 2.7.4.6). Catalysed by nucleoside-diphosphate kinase: nmdyn-D7, 122500383, 122500385, nmdyn-D6.
  Ethanol <=> Acetaldehyde. Ethanol + NADP+ <=> Acetaldehyde + NADPH + H+ (R00746, EC 1.1.1.2). Catalysed by alcohol dehydrogenase (NADP+): 122499001, 122504432, 122504433, 122507002, 122510086.
  Ethanol <=> Acetaldehyde. Ethanol + NAD+ <=> Acetaldehyde + NADH + H+ (R00754, EC 1.1.1.1). Catalysed by S-(hydroxymethyl)glutathione dehydrogenase / alcohol dehydrogenase: 122499286, 122502290, 122502352, 122511198.
  D-Sorbitol <=> D-Fructose. D-Sorbitol + NAD+ <=> D-Fructose + NADH + H+ (R00875, EC 1.1.1.14). Catalysed by L-iditol 2-dehydrogenase: 122500514.
  P1,P4-Bis(5'-uridyl) tetraphosphate <=> UTP. P1,P4-Bis(5'-uridyl) tetraphosphate + H2O <=> UTP + UMP (R00969, EC 3.6.1.17). Catalysed by bis(5'-nucleosidyl)-tetraphosphatase: Apf.
  Dolichyl phosphate D-mannose <=> GDP-mannose + Dolichyl phosphate. GDP-mannose + Dolichyl phosphate <=> GDP + Dolichyl phosphate D-mannose (R01009, EC 2.4.1.83). Catalysed by dolichol-phosphate mannosyltransferase: Dpm1 (122505566).
  D-Ribose <=> D-Ribose 5-phosphate. ATP + D-Ribose <=> ADP + D-Ribose 5-phosphate (R01051, EC 2.7.1.15). Catalysed by ribokinase: 122505982.
  ADP-ribose <=> D-Ribose 5-phosphate. ADP-ribose + H2O <=> AMP + D-Ribose 5-phosphate (R01054, EC 3.6.1.13). Catalysed by ADP-ribose diphosphatase: 122510979.
  Histamine <=> L-Histidine. L-Histidine <=> Histamine + CO2 (R01167, EC 4.1.1.22). Catalysed by histidine decarboxylase: Hdc (122501644).
  P1,P4-Bis(5'-guanosyl) tetraphosphate <=> GTP. P1,P4-Bis(5'-guanosyl) tetraphosphate + H2O <=> GTP + GMP (R01232, EC 3.6.1.17). Catalysed by bis(5'-nucleosidyl)-tetraphosphatase: Apf.
  2-Oxosuccinamate <=> Oxaloacetate. 2-Oxosuccinamate + H2O <=> Oxaloacetate + Ammonia (R00348, EC 3.5.1.3). Catalysed by omega-amidase: 122503646.
  Acyl-[acyl-carrier protein] <=> trans-2,3-Dehydroacyl-[acyl-carrier protein]. Acyl-[acyl-carrier protein] + NADP+ <=> trans-2,3-Dehydroacyl-[acyl-carrier protein] + NADPH + H+ (R01404, EC 1.3.1.-). Catalysed by fatty acid synthase, animal type: FASN1, FASN3; mitochondrial enoyl-[acyl-carrier protein] reductase / trans-2-enoyl-CoA reductase: 122511234.
  D-Xylose <=> D-Xylonolactone. D-Xylose + NADP+ <=> D-Xylonolactone + NADPH + H+ (R01430, EC 1.1.1.179). Catalysed by dihydrodiol dehydrogenase / D-xylose 1-dehydrogenase (NADP): 122499025.
  D-Xylose <=> Xylitol. Xylitol + NADP+ <=> D-Xylose + NADPH + H+ (R01431, EC 1.1.1.21). Catalysed by aldehyde reductase: 122497798, 122497799, 122497963, 122497964, 122512514.
  Cob(I)alamin <=> Cobamide coenzyme. ATP + Cob(I)alamin <=> Triphosphate + Cobamide coenzyme (R01492, EC 2.5.1.17). Catalysed by cob(I)alamin adenosyltransferase: 122498568.
  Deoxycytidine <=> dCMP. dCMP + H2O <=> Deoxycytidine + Orthophosphate (R01664, EC 3.1.3.5, 3.1.3.89). Catalysed by 5'-nucleotidase: Nt5b; 5'-deoxynucleotidase: 122510414; 5'-nucleotidase: 122511480.
  Deoxycytidine <=> dCMP. ATP + Deoxycytidine <=> ADP + dCMP (R01666, EC 2.7.1.145). Catalysed by deoxynucleoside kinase: dnk.
  Pyridoxal <=> Pyridoxamine. Pyridoxamine + H2O + Oxygen <=> Pyridoxal + Ammonia + Hydrogen peroxide (R01710, EC 1.4.3.5). Catalysed by pyridoxamine 5'-phosphate oxidase: 122501334, 122502956.
  Pyridoxal <=> Pyridoxine. Pyridoxine + Oxygen <=> Pyridoxal + Hydrogen peroxide (R01711, EC 1.4.3.5). Catalysed by pyridoxamine 5'-phosphate oxidase: 122501334, 122502956.
  (R)-S-Lactoylglutathione <=> (R)-Lactate. (R)-S-Lactoylglutathione + H2O <=> Glutathione + (R)-Lactate (R01736, EC 3.1.2.6). Catalysed by hydroxyacylglutathione hydrolase: 122507193.
  D-Sorbitol <=> alpha-D-Glucose. D-Sorbitol + NADP+ <=> alpha-D-Glucose + NADPH + H+ (R01787, EC 1.1.1.21). Catalysed by aldehyde reductase: 122497798, 122497799, 122497963, 122497964, 122512514.
  Sedoheptulose <=> Sedoheptulose 7-phosphate. ATP + Sedoheptulose <=> ADP + Sedoheptulose 7-phosphate (R01844, EC 2.7.1.14). Catalysed by sedoheptulokinase: 122500522.
  D-Glucosamine <=> D-Glucosamine 6-phosphate. ATP + D-Glucosamine <=> ADP + D-Glucosamine 6-phosphate (R01961, EC 2.7.1.1). Catalysed by hexokinase: 122506537, Hex-A.
  Imidazole-4-acetaldehyde <=> Imidazole-4-acetate. Imidazole-4-acetaldehyde + NAD+ + H2O <=> Imidazole-4-acetate + NADH + H+ (R04065, EC 1.2.1.3). Catalysed by aldehyde dehydrogenase (NAD+): 122498064, 122498066, Aldh; aldehyde dehydrogenase family 7 member A1: Aldh7A1.
  Methylimidazole acetaldehyde <=> Methylimidazoleacetic acid. Methylimidazole acetaldehyde + NAD+ + H2O <=> Methylimidazoleacetic acid + NADH + H+ (R04996, EC 1.2.1.5). Catalysed by aldehyde dehydrogenase (NAD(P)+): Aldh-III.
  Arachidonate <=> Phosphatidylcholine. Phosphatidylcholine + H2O <=> 1-Acyl-sn-glycero-3-phosphocholine + Arachidonate (R01317, EC 3.1.1.4). Catalysed by secretory phospholipase A2: 122499733, 122511180, GXIVsPLA2; calcium-independent phospholipase A2: iPLA2-VIA.
  Prostaglandin D2 <=> Prostaglandin H2. Prostaglandin H2 <=> Prostaglandin D2 (R02266, EC 5.3.99.2). Catalysed by prostaglandin-H2 D-isomerase / glutathione transferase: 122505623, 122506126, GstS1.
  Nicotinamide-beta-riboside <=> Nicotinamide. Nicotinamide-beta-riboside + Orthophosphate <=> Nicotinamide + alpha-D-Ribose 1-phosphate (R02294, EC 2.4.2.1). Catalysed by purine-nucleoside phosphorylase: 122509896.
  Nicotinamide-beta-riboside <=> Nicotinamide D-ribonucleotide. Nicotinamide D-ribonucleotide + H2O <=> Nicotinamide-beta-riboside + Orthophosphate (R02323, EC 3.1.3.5). Catalysed by 5'-nucleotidase: Nt5b; 5'-nucleotidase: 122511480.
  Nicotinamide-beta-riboside <=> Nicotinamide D-ribonucleotide. ATP + Nicotinamide-beta-riboside <=> ADP + Nicotinamide D-ribonucleotide (R02324, EC 2.7.1.22). Catalysed by nicotinamide/nicotinate riboside kinase: Nrk1.
  Bilirubin <=> Bilirubin beta-diglucuronide. 2 UDP-glucuronate + Bilirubin <=> 2 UDP + Bilirubin beta-diglucuronide (R02389, EC 2.4.1.17). Catalysed by glucuronosyltransferase: 122498096, 122498169, 122501946, 122501951, 122501952, 122501953, 122501957.
  Bilirubin <=> Biliverdin. Bilirubin + NAD+ <=> Biliverdin + NADH + H+ (R02391, EC 1.3.1.24). Catalysed by biliverdin reductase / flavin reductase: 122498967.
  Bilirubin <=> Biliverdin. Bilirubin + NADP+ <=> Biliverdin + NADPH + H+ (R02393, EC 1.3.1.24). Catalysed by biliverdin reductase / flavin reductase: 122498967.
  Cysteamine <=> Hypotaurine. Cysteamine + Oxygen <=> Hypotaurine (R02467, EC 1.13.11.19). Catalysed by cysteamine dioxygenase: 122497765.
  Deoxycytidine <=> Deoxyuridine. Deoxycytidine + H2O <=> Deoxyuridine + Ammonia (R02485, EC 3.5.4.5). Catalysed by cytidine deaminase: 122497592.
  Deoxyuridine <=> dUMP. ATP + Deoxyuridine <=> ADP + dUMP (R02099, EC 2.7.1.145). Catalysed by deoxynucleoside kinase: dnk.
  Deoxyuridine <=> dUMP. dUMP + H2O <=> Deoxyuridine + Orthophosphate (R02102, EC 3.1.3.5, 3.1.3.89). Catalysed by 5'-nucleotidase: Nt5b; 5'-deoxynucleotidase: 122510414; 5'-nucleotidase: 122511480.
  Deoxyuridine <=> Uracil. Deoxyuridine + Orthophosphate <=> Uracil + 2-Deoxy-D-ribose 1-phosphate (R02484, EC 2.4.2.3, 2.4.2.1). Catalysed by uridine phosphorylase: 122508960, 122509057; purine-nucleoside phosphorylase: 122509896.
  Cinnamoyl-CoA <=> trans-Cinnamate. ATP + trans-Cinnamate + CoA <=> AMP + Diphosphate + Cinnamoyl-CoA (R02255, EC 6.2.1.12). Catalysed by 4-coumarate--CoA ligase: 122501615, 122510079.
  (R)-Lactaldehyde <=> Methylglyoxal. (R)-Lactaldehyde + NAD+ <=> Methylglyoxal + NADH + H+ (R02527, EC 1.1.1.79). Catalysed by glyoxylate/hydroxypyruvate reductase: 122512659.
  (R)-S-Lactoylglutathione <=> Methylglyoxal. (R)-S-Lactoylglutathione <=> Glutathione + Methylglyoxal (R02530, EC 4.4.1.5). Catalysed by lactoylglutathione lyase: 122512280.
  Prostaglandin E2 <=> Prostaglandin H2. Prostaglandin H2 <=> Prostaglandin E2 (R02265, EC 5.3.99.3). Catalysed by microsomal prostaglandin-E synthase 2: Su(P) (122497814); cytosolic prostaglandin-E synthase: p23 (122504329).
  N-Trimethyl-2-aminoethylphosphonate <=> CMP-N-trimethyl-2-aminoethylphosphonate. CTP + N-Trimethyl-2-aminoethylphosphonate <=> Diphosphate + CMP-N-trimethyl-2-aminoethylphosphonate (R02590, EC 2.7.7.15). Catalysed by choline-phosphate cytidylyltransferase: 122509857.
  beta-D-Fructose 6-phosphate <=> alpha-D-Glucose 6-phosphate. alpha-D-Glucose 6-phosphate <=> beta-D-Fructose 6-phosphate (R02740, EC 5.3.1.9). Catalysed by glucose-6-phosphate isomerase: Pgi.
  2-Deoxy-D-ribose 1-phosphate <=> 2-Deoxy-D-ribose 5-phosphate (R02749, EC 5.4.2.7). Catalysed by phosphoglucomutase / phosphopentomutase: Pgm2a.
  2-Deoxy-D-ribose 5-phosphate <=> D-Glyceraldehyde 3-phosphate. 2-Deoxy-D-ribose 5-phosphate <=> D-Glyceraldehyde 3-phosphate + Acetaldehyde (R01066, EC 4.1.2.4). Catalysed by deoxyribose-phosphate aldolase: Dera (122512527).
  2-Deoxy-D-ribose 5-phosphate <=> Deoxyribose. 2-Deoxy-D-ribose 5-phosphate + ADP <=> Deoxyribose + ATP (R02750, EC 2.7.1.15). Catalysed by ribokinase: 122505982.
  P1,P4-Bis(5'-xanthosyl) tetraphosphate <=> XTP. P1,P4-Bis(5'-xanthosyl) tetraphosphate + H2O <=> XTP + Xanthosine 5'-phosphate (R02805, EC 3.6.1.17). Catalysed by bis(5'-nucleosidyl)-tetraphosphatase: Apf.
  XTP <=> Xanthosine 5'-phosphate. XTP + H2O <=> Xanthosine 5'-phosphate + Diphosphate (R02720, EC 3.6.1.66). Catalysed by XTP/dITP diphosphohydrolase: 122498199.
  Pantetheine <=> Pantetheine 4'-phosphate. ATP + Pantetheine <=> ADP + Pantetheine 4'-phosphate (R02971, EC 2.7.1.33). Catalysed by type II pantothenate kinase: fbl.
  Leukotriene B4 <=> Leukotriene A4. Leukotriene A4 + H2O <=> Leukotriene B4 (R03057, EC 3.3.2.6). Catalysed by leukotriene-A4 hydrolase: 122503767.
  5(S)-HPETE <=> 5(S)-HETE. 2 Glutathione + 5(S)-HPETE <=> Glutathione disulfide + 5(S)-HETE + H2O (R07034, EC 1.11.1.12). Catalysed by phospholipid-hydroperoxide glutathione peroxidase: 122504735.
  3-Mercaptolactate <=> Mercaptopyruvate. 3-Mercaptolactate + NAD+ <=> Mercaptopyruvate + NADH + H+ (R03104, EC 1.1.1.27). Catalysed by L-lactate dehydrogenase: 122503440, 122503456, 122503459.
